# Fatty acid metabolism - Streptomyces drozdowiczii
KEGG pathway sdrz01212
Organism: Streptomyces drozdowiczii (Prokaryotes > Bacteria > Actinomycetota > Streptomyces)
Projected from a reference pathway through KEGG orthologs, so not all of it need apply to this organism.
Class: Pathway map

[beta-Oxidation (module M00087, complete in this genome)]
1) Palmitoyl-CoA => trans-Hexadec-2-enoyl-CoA. Palmitoyl-CoA + FAD <=> trans-Hexadec-2-enoyl-CoA + FADH2 (R01279, EC 1.3.3.6, 1.3.8.7, 1.3.8.8). Catalysed by acyl-CoA oxidase: NEH16_28745, NEH16_29100; acyl-CoA dehydrogenase: NEH16_06275, NEH16_25560; long-chain-acyl-CoA dehydrogenase: NEH16_03530, NEH16_20765.
2) trans-Hexadec-2-enoyl-CoA <=> (S)-3-Hydroxyhexadecanoyl-CoA. (S)-3-Hydroxyhexadecanoyl-CoA <=> trans-Hexadec-2-enoyl-CoA + H2O (R04738, EC 4.2.1.17). Catalysed by enoyl-CoA hydratase: NEH16_09250; 3-hydroxyacyl-CoA dehydrogenase / enoyl-CoA hydratase / 3-hydroxybutyryl-CoA epimerase: NEH16_03520.
3) (S)-3-Hydroxyhexadecanoyl-CoA <=> 3-Oxopalmitoyl-CoA. (S)-3-Hydroxyhexadecanoyl-CoA + NAD+ <=> 3-Oxopalmitoyl-CoA + NADH + H+ (R04737, EC 1.1.1.35). Catalysed by 3-hydroxyacyl-CoA dehydrogenase / enoyl-CoA hydratase / 3-hydroxybutyryl-CoA epimerase: NEH16_03520.
4) 3-Oxopalmitoyl-CoA <=> Tetradecanoyl-CoA + Acetyl-CoA. Tetradecanoyl-CoA + Acetyl-CoA <=> CoA + 3-Oxopalmitoyl-CoA (R03991, EC 2.3.1.16). Catalysed by acetyl-CoA acyltransferase: NEH16_05805.
5) Tetradecanoyl-CoA => trans-Tetradec-2-enoyl-CoA. Tetradecanoyl-CoA + FAD <=> trans-Tetradec-2-enoyl-CoA + FADH2 (R03990, EC 1.3.3.6, 1.3.8.7, 1.3.8.8). Catalysed by acyl-CoA oxidase: NEH16_28745, NEH16_29100; acyl-CoA dehydrogenase: NEH16_06275, NEH16_25560; long-chain-acyl-CoA dehydrogenase: NEH16_03530, NEH16_20765.
6) trans-Tetradec-2-enoyl-CoA <=> (S)-3-Hydroxytetradecanoyl-CoA. (S)-3-Hydroxytetradecanoyl-CoA <=> trans-Tetradec-2-enoyl-CoA + H2O (R04740, EC 4.2.1.17). Catalysed by enoyl-CoA hydratase: NEH16_09250; 3-hydroxyacyl-CoA dehydrogenase / enoyl-CoA hydratase / 3-hydroxybutyryl-CoA epimerase: NEH16_03520.
7) (S)-3-Hydroxytetradecanoyl-CoA <=> 3-Oxotetradecanoyl-CoA. (S)-3-Hydroxytetradecanoyl-CoA + NAD+ <=> 3-Oxotetradecanoyl-CoA + NADH (R04739, EC 1.1.1.35). Catalysed by 3-hydroxyacyl-CoA dehydrogenase / enoyl-CoA hydratase / 3-hydroxybutyryl-CoA epimerase: NEH16_03520.
8) 3-Oxotetradecanoyl-CoA <=> Lauroyl-CoA + Acetyl-CoA. Lauroyl-CoA + Acetyl-CoA <=> CoA + 3-Oxotetradecanoyl-CoA (R03858, EC 2.3.1.16). Catalysed by acetyl-CoA acyltransferase: NEH16_05805.
9) Lauroyl-CoA => 2-trans-Dodecenoyl-CoA. Lauroyl-CoA + FAD <=> 2-trans-Dodecenoyl-CoA + FADH2 (R03857, EC 1.3.3.6, 1.3.8.7, 1.3.8.8). Catalysed by acyl-CoA oxidase: NEH16_28745, NEH16_29100; acyl-CoA dehydrogenase: NEH16_06275, NEH16_25560; long-chain-acyl-CoA dehydrogenase: NEH16_03530, NEH16_20765.
10) 2-trans-Dodecenoyl-CoA <=> (S)-3-Hydroxydodecanoyl-CoA. (S)-3-Hydroxydodecanoyl-CoA <=> 2-trans-Dodecenoyl-CoA + H2O (R04170, EC 4.2.1.17). Catalysed by enoyl-CoA hydratase: NEH16_09250; 3-hydroxyacyl-CoA dehydrogenase / enoyl-CoA hydratase / 3-hydroxybutyryl-CoA epimerase: NEH16_03520.
11) (S)-3-Hydroxydodecanoyl-CoA <=> 3-Oxododecanoyl-CoA. (S)-3-Hydroxydodecanoyl-CoA + NAD+ <=> 3-Oxododecanoyl-CoA + NADH + H+ (R04741, EC 1.1.1.35). Catalysed by 3-hydroxyacyl-CoA dehydrogenase / enoyl-CoA hydratase / 3-hydroxybutyryl-CoA epimerase: NEH16_03520.
12) 3-Oxododecanoyl-CoA <=> Decanoyl-CoA + Acetyl-CoA. Decanoyl-CoA + Acetyl-CoA <=> CoA + 3-Oxododecanoyl-CoA (R04742, EC 2.3.1.16). Catalysed by acetyl-CoA acyltransferase: NEH16_05805.
13) Decanoyl-CoA => trans-Dec-2-enoyl-CoA. Decanoyl-CoA + FAD <=> trans-Dec-2-enoyl-CoA + FADH2 (R04754, EC 1.3.3.6, 1.3.8.7, 1.3.8.8). Catalysed by acyl-CoA oxidase: NEH16_28745, NEH16_29100; acyl-CoA dehydrogenase: NEH16_06275, NEH16_25560; long-chain-acyl-CoA dehydrogenase: NEH16_03530, NEH16_20765.
14) trans-Dec-2-enoyl-CoA <=> (S)-Hydroxydecanoyl-CoA. (S)-Hydroxydecanoyl-CoA <=> trans-Dec-2-enoyl-CoA + H2O (R04744, EC 4.2.1.17). Catalysed by enoyl-CoA hydratase: NEH16_09250; 3-hydroxyacyl-CoA dehydrogenase / enoyl-CoA hydratase / 3-hydroxybutyryl-CoA epimerase: NEH16_03520.
15) (S)-Hydroxydecanoyl-CoA <=> 3-Oxodecanoyl-CoA. Reaction R04743. No gene is listed for this step.
16) 3-Oxodecanoyl-CoA <=> Octanoyl-CoA + Acetyl-CoA. Octanoyl-CoA + Acetyl-CoA <=> CoA + 3-Oxodecanoyl-CoA (R03778, EC 2.3.1.16). Catalysed by acetyl-CoA acyltransferase: NEH16_05805.
17) Octanoyl-CoA => trans-Oct-2-enoyl-CoA. Octanoyl-CoA + FAD <=> trans-Oct-2-enoyl-CoA + FADH2 (R03777, EC 1.3.3.6, 1.3.8.7, 1.3.8.8). Catalysed by acyl-CoA oxidase: NEH16_28745, NEH16_29100; acyl-CoA dehydrogenase: NEH16_06275, NEH16_25560; long-chain-acyl-CoA dehydrogenase: NEH16_03530, NEH16_20765.
18) trans-Oct-2-enoyl-CoA <=> (S)-3-Hydroxyoctanoyl-CoA. (S)-3-Hydroxyoctanoyl-CoA <=> trans-Oct-2-enoyl-CoA + H2O (R04746, EC 4.2.1.17). Catalysed by enoyl-CoA hydratase: NEH16_09250; 3-hydroxyacyl-CoA dehydrogenase / enoyl-CoA hydratase / 3-hydroxybutyryl-CoA epimerase: NEH16_03520.
19) (S)-3-Hydroxyoctanoyl-CoA <=> 3-Oxooctanoyl-CoA. (S)-3-Hydroxyoctanoyl-CoA + NAD+ <=> 3-Oxooctanoyl-CoA + NADH + H+ (R04745, EC 1.1.1.35). Catalysed by 3-hydroxyacyl-CoA dehydrogenase / enoyl-CoA hydratase / 3-hydroxybutyryl-CoA epimerase: NEH16_03520.
20) 3-Oxooctanoyl-CoA <=> Hexanoyl-CoA + Acetyl-CoA. Hexanoyl-CoA + Acetyl-CoA <=> CoA + 3-Oxooctanoyl-CoA (R04747, EC 2.3.1.16). Catalysed by acetyl-CoA acyltransferase: NEH16_05805.
21) Hexanoyl-CoA => trans-Hex-2-enoyl-CoA. Hexanoyl-CoA + FAD <=> trans-Hex-2-enoyl-CoA + FADH2 (R04751, EC 1.3.3.6, 1.3.8.7, 1.3.8.8). Catalysed by acyl-CoA oxidase: NEH16_28745, NEH16_29100; acyl-CoA dehydrogenase: NEH16_06275, NEH16_25560; long-chain-acyl-CoA dehydrogenase: NEH16_03530, NEH16_20765.
22) trans-Hex-2-enoyl-CoA <=> (S)-Hydroxyhexanoyl-CoA. (S)-Hydroxyhexanoyl-CoA <=> trans-Hex-2-enoyl-CoA + H2O (R04749, EC 4.2.1.17). Catalysed by enoyl-CoA hydratase: NEH16_09250; 3-hydroxyacyl-CoA dehydrogenase / enoyl-CoA hydratase / 3-hydroxybutyryl-CoA epimerase: NEH16_03520.
23) (S)-Hydroxyhexanoyl-CoA <=> 3-Oxohexanoyl-CoA. (S)-Hydroxyhexanoyl-CoA + NAD+ <=> 3-Oxohexanoyl-CoA + NADH + H+ (R04748, EC 1.1.1.35). Catalysed by 3-hydroxyacyl-CoA dehydrogenase / enoyl-CoA hydratase / 3-hydroxybutyryl-CoA epimerase: NEH16_03520.
24) 3-Oxohexanoyl-CoA <=> Butanoyl-CoA + Acetyl-CoA. Acetyl-CoA + Butanoyl-CoA <=> CoA + 3-Oxohexanoyl-CoA (R01177, EC 2.3.1.16, 2.3.1.9). Catalysed by acetyl-CoA C-acetyltransferase: NEH16_03525, NEH16_05380, NEH16_18140, NEH16_19255; acetyl-CoA acyltransferase: NEH16_05805.
25) Butanoyl-CoA <=> Crotonoyl-CoA. Butanoyl-CoA + FAD <=> FADH2 + Crotonoyl-CoA (R01175, EC 1.3.3.6, 1.3.8.7). Catalysed by acyl-CoA oxidase: NEH16_28745, NEH16_29100; acyl-CoA dehydrogenase: NEH16_06275, NEH16_25560.
26) Crotonoyl-CoA <=> (S)-3-Hydroxybutanoyl-CoA. (S)-3-Hydroxybutanoyl-CoA <=> Crotonoyl-CoA + H2O (R03026, EC 4.2.1.17). Catalysed by enoyl-CoA hydratase: NEH16_09250; 3-hydroxyacyl-CoA dehydrogenase / enoyl-CoA hydratase / 3-hydroxybutyryl-CoA epimerase: NEH16_03520.
27) (S)-3-Hydroxybutanoyl-CoA <=> Acetoacetyl-CoA. (S)-3-Hydroxybutanoyl-CoA + NAD+ <=> Acetoacetyl-CoA + NADH + H+ (R01975, EC 1.1.1.35). Catalysed by 3-hydroxyacyl-CoA dehydrogenase / enoyl-CoA hydratase / 3-hydroxybutyryl-CoA epimerase: NEH16_03520.
28) Acetoacetyl-CoA <=> Acetyl-CoA. 2 Acetyl-CoA <=> CoA + Acetoacetyl-CoA (R00238, EC 2.3.1.16, 2.3.1.9). Catalysed by acetyl-CoA C-acetyltransferase: NEH16_03525, NEH16_05380, NEH16_18140, NEH16_19255; acetyl-CoA acyltransferase: NEH16_05805.

[Fatty acid biosynthesis, initiation (module M00082, partly present)]
1) Acetyl-CoA => Malonyl-CoA. ATP + Acetyl-CoA + HCO3- <=> ADP + Orthophosphate + Malonyl-CoA (R00742, EC 6.4.1.2). Catalysed by acetyl-CoA/propionyl-CoA/long-chain acyl-CoA carboxylase, biotin carboxylase, biotin carboxyl carrier protein: NEH16_11670, NEH16_31505.
2) Malonyl-CoA => Malonyl-[acyl-carrier protein]. Malonyl-CoA + Acyl-carrier protein <=> CoA + Malonyl-[acyl-carrier protein] (R01626, EC 2.3.1.39). Catalysed by [acyl-carrier-protein] S-malonyltransferase: NEH16_22090.
3) From the substrate of step 1: Acetyl-CoA => Acetyl-[acyl-carrier protein]. Reaction R01624. No gene is listed for this step.
4) Acetyl-[acyl-carrier protein] + Malonyl-[acyl-carrier protein] => Acetoacetyl-[acp]. Acetyl-[acyl-carrier protein] + Malonyl-[acyl-carrier protein] <=> Acetoacetyl-[acp] + CO2 + Acyl-carrier protein (R04355, EC 2.3.1.179). Catalysed by 3-oxoacyl-[acyl-carrier-protein] synthase II: fabF (NEH16_22075), NEH16_29110, NEH16_32340.
Alternative to steps 3-4: Acetyl-CoA + Malonyl-[acyl-carrier protein] => Acetoacetyl-[acp]. Acetyl-CoA + Malonyl-[acyl-carrier protein] <=> Acetoacetyl-[acp] + CoA + CO2 (R10707, EC 2.3.1.180). Catalysed by 3-oxoacyl-[acyl-carrier-protein] synthase III: NEH16_02085, NEH16_03990, NEH16_22085, NEH16_31545, NEH16_32360.

[Further reactions]
Acetoacetyl-[acp] => (3R)-3-Hydroxybutanoyl-[acyl-carrier protein]. (3R)-3-Hydroxybutanoyl-[acyl-carrier protein] + NADP+ <=> Acetoacetyl-[acp] + NADPH + H+ (R04533, EC 1.1.1.100). Catalysed by 3-oxoacyl-[acyl-carrier protein] reductase: NEH16_04815, NEH16_06950, NEH16_18135, NEH16_24935, fabG (NEH16_25030), fabG (NEH16_27435), NEH16_32355.
Butyryl-[acp] + Malonyl-[acyl-carrier protein] => 3-Oxohexanoyl-[acp]. Butyryl-[acp] + Malonyl-[acyl-carrier protein] <=> 3-Oxohexanoyl-[acp] + CO2 + Acyl-carrier protein (R04952, EC 2.3.1.179). Catalysed by 3-oxoacyl-[acyl-carrier-protein] synthase II: fabF, NEH16_29110, NEH16_32340.
3-Oxohexanoyl-[acp] => (3R)-3-Hydroxyhexanoyl-[acyl-carrier protein]. (3R)-3-Hydroxyhexanoyl-[acyl-carrier protein] + NADP+ <=> 3-Oxohexanoyl-[acp] + NADPH + H+ (R04953, EC 1.1.1.100). Catalysed by 3-oxoacyl-[acyl-carrier protein] reductase: NEH16_04815, NEH16_06950, NEH16_18135, NEH16_24935, fabG, NEH16_32355.
Hexanoyl-[acp] + Malonyl-[acyl-carrier protein] => 3-Oxooctanoyl-[acp]. Hexanoyl-[acp] + Malonyl-[acyl-carrier protein] <=> 3-Oxooctanoyl-[acp] + CO2 + Acyl-carrier protein (R04957, EC 2.3.1.179). Catalysed by 3-oxoacyl-[acyl-carrier-protein] synthase II: fabF, NEH16_29110, NEH16_32340.
3-Oxooctanoyl-[acp] => (3R)-3-Hydroxyoctanoyl-[acyl-carrier protein]. (3R)-3-Hydroxyoctanoyl-[acyl-carrier protein] + NADP+ <=> 3-Oxooctanoyl-[acp] + NADPH + H+ (R04536, EC 1.1.1.100). Catalysed by 3-oxoacyl-[acyl-carrier protein] reductase: NEH16_04815, NEH16_06950, NEH16_18135, NEH16_24935, fabG, NEH16_32355.
Octanoyl-[acp] + Malonyl-[acyl-carrier protein] => 3-Oxodecanoyl-[acp]. Octanoyl-[acp] + Malonyl-[acyl-carrier protein] <=> 3-Oxodecanoyl-[acp] + CO2 + Acyl-carrier protein (R04960, EC 2.3.1.179). Catalysed by 3-oxoacyl-[acyl-carrier-protein] synthase II: fabF, NEH16_29110, NEH16_32340.
3-Oxodecanoyl-[acp] => (3R)-3-Hydroxydecanoyl-[acyl-carrier protein]. (3R)-3-Hydroxydecanoyl-[acyl-carrier protein] + NADP+ <=> 3-Oxodecanoyl-[acp] + NADPH (R04534, EC 1.1.1.100). Catalysed by 3-oxoacyl-[acyl-carrier protein] reductase: NEH16_04815, NEH16_06950, NEH16_18135, NEH16_24935, fabG, NEH16_32355.
Decanoyl-[acp] + Malonyl-[acyl-carrier protein] => 3-Oxododecanoyl-[acp]. Decanoyl-[acp] + Malonyl-[acyl-carrier protein] <=> 3-Oxododecanoyl-[acp] + CO2 + Acyl-carrier protein (R04963, EC 2.3.1.179). Catalysed by 3-oxoacyl-[acyl-carrier-protein] synthase II: fabF, NEH16_29110, NEH16_32340.
3-Oxododecanoyl-[acp] => (3R)-3-Hydroxydodecanoyl-[acyl-carrier protein]. (3R)-3-Hydroxydodecanoyl-[acyl-carrier protein] + NADP+ <=> 3-Oxododecanoyl-[acp] + NADPH + H+ (R04964, EC 1.1.1.100). Catalysed by 3-oxoacyl-[acyl-carrier protein] reductase: NEH16_04815, NEH16_06950, NEH16_18135, NEH16_24935, fabG, NEH16_32355.
Dodecanoyl-[acyl-carrier protein] + Malonyl-[acyl-carrier protein] => 3-Oxotetradecanoyl-[acp]. Dodecanoyl-[acyl-carrier protein] + Malonyl-[acyl-carrier protein] <=> 3-Oxotetradecanoyl-[acp] + CO2 + Acyl-carrier protein (R04726, EC 2.3.1.179). Catalysed by 3-oxoacyl-[acyl-carrier-protein] synthase II: fabF, NEH16_29110, NEH16_32340.
3-Oxotetradecanoyl-[acp] => (3R)-3-Hydroxytetradecanoyl-[acyl-carrier protein]. (3R)-3-Hydroxytetradecanoyl-[acyl-carrier protein] + NADP+ <=> 3-Oxotetradecanoyl-[acp] + NADPH + H+ (R04566, EC 1.1.1.100). Catalysed by 3-oxoacyl-[acyl-carrier protein] reductase: NEH16_04815, NEH16_06950, NEH16_18135, NEH16_24935, fabG, NEH16_32355.
Tetradecanoyl-[acp] + Malonyl-[acyl-carrier protein] => 3-Oxohexadecanoyl-[acp]. Tetradecanoyl-[acp] + Malonyl-[acyl-carrier protein] <=> 3-Oxohexadecanoyl-[acp] + CO2 + Acyl-carrier protein (R04968, EC 2.3.1.179). Catalysed by 3-oxoacyl-[acyl-carrier-protein] synthase II: fabF, NEH16_29110, NEH16_32340.
3-Oxohexadecanoyl-[acp] => (3R)-3-Hydroxypalmitoyl-[acyl-carrier protein]. (3R)-3-Hydroxypalmitoyl-[acyl-carrier protein] + NADP+ <=> 3-Oxohexadecanoyl-[acp] + NADPH + H+ (R04543, EC 1.1.1.100). Catalysed by 3-oxoacyl-[acyl-carrier protein] reductase: NEH16_04815, NEH16_06950, NEH16_18135, NEH16_24935, fabG, NEH16_32355.
(6Z,9Z,12Z,15Z,18Z,21Z)-Tetracosahexaenoyl-CoA => (2E,6Z,9Z,12Z,15Z,18Z,21Z)-Tetracosaheptaenoyl-CoA. (6Z,9Z,12Z,15Z,18Z,21Z)-Tetracosahexaenoyl-CoA + Oxygen <=> (2E,6Z,9Z,12Z,15Z,18Z,21Z)-Tetracosaheptaenoyl-CoA + Hydrogen peroxide (R07934, EC 1.3.3.6). Catalysed by acyl-CoA oxidase: NEH16_28745, NEH16_29100.
(6Z,9Z,12Z,15Z,18Z)-Tetracosapentaenoyl-CoA => (2E,6Z,9Z,12Z,15Z,18Z)-Tetracosahexaenoyl-CoA. (6Z,9Z,12Z,15Z,18Z)-Tetracosapentaenoyl-CoA + Oxygen <=> (2E,6Z,9Z,12Z,15Z,18Z)-Tetracosahexaenoyl-CoA + Hydrogen peroxide (R07950, EC 1.3.3.6). Catalysed by acyl-CoA oxidase: NEH16_28745, NEH16_29100.
Hexadecanoic acid => Palmitoyl-CoA. ATP + Hexadecanoic acid + CoA <=> AMP + Palmitoyl-CoA + Diphosphate (R01280, EC 6.2.1.3). Catalysed by long-chain-fatty-acid---CoA ligase: NEH16_04010, NEH16_18145, NEH16_21660, NEH16_23470, NEH16_25540, NEH16_27945, NEH16_32470.
Hexadecanoyl-[acp] => 3-Oxostearoyl-[acp]. Hexadecanoyl-[acp] + Malonyl-[acyl-carrier protein] <=> 3-Oxostearoyl-[acp] + Acyl-carrier protein + CO2 (R07762, EC 2.3.1.179). Catalysed by 3-oxoacyl-[acyl-carrier-protein] synthase II: fabF, NEH16_29110, NEH16_32340.
3-Oxostearoyl-[acp] => (3R)-3-Hydroxyoctadecanoyl-[acyl-carrier protein]. 3-Oxostearoyl-[acp] + NADPH + H+ <=> (3R)-3-Hydroxyoctadecanoyl-[acyl-carrier protein] + NADP+ (R07763, EC 1.1.1.100). Catalysed by 3-oxoacyl-[acyl-carrier protein] reductase: NEH16_04815, NEH16_06950, NEH16_18135, NEH16_24935, fabG, NEH16_32355.
Links Octadecanoyl-[acyl-carrier protein] and Oleoyl-[acyl-carrier protein]. Octadecanoyl-[acyl-carrier protein] + 2 Reduced ferredoxin + Oxygen + 2 H+ <=> Oleoyl-[acyl-carrier protein] + 2 Oxidized ferredoxin + 2 H2O (R03370, EC 1.14.19.2). Catalysed by acyl-[acyl-carrier protein] desaturase: NEH16_03565.

[Modules complete in this genome]
beta-Oxidation, acyl-CoA synthesis (M00086)
beta-Oxidation (M00087)
